One subsystem of 1260.177 (emmamglass/PATHGENN), a genome-scale metabolic model of Finegoldia magna: 6 reactions and 6 genes.
The model file names no subsystems; reactions are grouped by the subsystem or pathway that their identifiers have in BiGG, VMH, KEGG or MetaCyc, so a group may be only a fragment of its pathway.
The model names genes by KEGG entries, such as hpaz:K756_11830. These are probably homologs, not this organism's own genes.

- R-S-Glutathione + H2O <-> R-S-Cysteinylglycine + L-Glutamate in the cytosol. (5-Glutamyl)-peptide:amino-acid 5-glutamyltransferase (EC 2.3.2.2), encoded by hpaz:K756_11830.
- ATP + L-Glutamate + L-Cysteine -> gamma-Glutamylcysteine + ADP + Phosphate + H+ in the cytosol. Gamma-Glutamylcysteine Synthetase (EC 6.3.2.2), encoded by fma:FMG_1566.
- H2O + GSH <-> L-Glutamate + Cys-Gly in the cytosol. Glutathione Gamma-Glutamylaminopeptidase (EC 2.3.2.2, 3.4.19.13), encoded by hpaz:K756_11830.
- Cys-Gly + H2O <-> Glycine + L-Cysteine in the cytosol. L-cysteinylglycine dipeptidase (EC 3.4.11.1, 3.4.11.2, 3.4.11.23), encoded by fma:FMG_1529 or fma:FMG_1462 or fma:FMG_0213 or fma:FMG_1056.
- R-S-Cysteinylglycine + H2O <-> R-S-Alanine + Glycine in the cytosol. Cytosol Aminopeptidase (EC 3.4.11.1, 3.4.11.2, 3.4.11.23), encoded by fma:FMG_1529 or fma:FMG_1462 or fma:FMG_0213 or fma:FMG_1056.
- L-Amino acid + GSH <-> (5-L-Glutamyl)-L-amino acid + Cys-Gly in the cytosol. Glutathione:L-Amino-Acid 5-Glutamyltransferase (EC 2.3.2.2), encoded by hpaz:K756_11830.

Subsystem: Glutathione metabolism